One subsystem of AGORA2 Salmonella enterica subsp enterica serovar Newport str CVM 21559, a genome-scale metabolic model of Salmonella enterica subsp enterica serovar Newport str CVM 21559, version 2.01: 3 reactions and 2 genes.

reaction | equation | compartment | EC | gene rule | PMID
6, 7-Dihydropteridine Reductase | 6,7-dihydrobiopterin + H+ + NADH -> NAD+ + 5,6,7,8-tetrahydrobiopterin | cytosol | 1.5.1.34 | SEEN559_RS34070 | -
GTP Cyclohydrolase I | GTP + H2O -> 7,8-dihydroneopterin 3-triphosphate(4-) + Formate + H+ | cytosol | 3.5.4.16 | 789647.3.1313_1.peg | -
NADPH:6, 7-Dihydropteridine Oxidoreductase Ec:1.5.1.34 | 6,7-dihydrobiopterin + H+ + NADPH -> NADP+ + 5,6,7,8-tetrahydrobiopterin | cytosol | - | SEEN559_RS34070 | -

Genes: SEEN559_RS34070, 789647.3.1313_1.peg

Subsystem: Tetrahydrobiopterin metabolism